One subsystem of Lactobacillus oris PB013-T2-3 (Tjmoutinho/Lactobacillus), a genome-scale metabolic model of Limosilactobacillus oris: 15 reactions and 3 genes.
The model file names no subsystems; reactions are grouped by the subsystem or pathway that their identifiers have in BiGG, VMH, KEGG or MetaCyc, so a group may be only a fragment of its pathway.

1. L-Glutamate:tRNA(Glu) ligase (AMP-forming), EC 6.1.1.17, 6.1.1.24
   ATP + L-Glutamate + tRNA-Glu → PPi + AMP + H+ + L-Glutamyl-tRNA-Glu  (cytosol)
   Genes: 908339_._3_._peg_._860

2. protoheme ferro-lyase (protoporphyrin-forming), EC 4.99.1.1
   Protoporphyrin + Fe2+ ⇌ Heme + 2 H+  (cytosol)
   Genes: 908339_._3_._peg_._1431

3. Nicotinate-nucleotide:dimethylbenzimidazole phospho-D-ribosyltransferase, EC 2.4.2.21
   Nicotinate ribonucleotide + Dimethylbenzimidazole → H+ + Niacin + alpha-Ribazole 5'-phosphate  (cytosol)

4. alpha-ribazole 5-phosphate phosphatase, EC 3.1.3.73
   H2O + alpha-Ribazole 5'-phosphate → Phosphate + alpha-Ribazole  (cytosol)

5. Adenosylcobalamin 5'-phosphate synthase, EC 2.7.8.26
   alpha-Ribazole + Adenosylcobinamide-GDP → H+ + GMP + Calomide  (cytosol)

6. Protoporphyrinogen-IX:oxygen oxidoreductase, EC 1.3.3.4
   6 H2O + 2 Protoporphyrin → 3 O2 + 2 ProtoporphyrinogenIX  (cytosol)

7. Coproporphyrinogen:oxygen oxidoreductase(decarboxylating), EC 1.3.3.3
   2 H2O + 2 CO2 + ProtoporphyrinogenIX → O2 + 2 H+ + CoproporphyrinogenIII  (cytosol)

8. Uroporphyrinogen-III carboxy-lyase, EC 4.1.1.37
   4 CO2 + CoproporphyrinogenIII → 4 H+ + UroporphyrinogenIII  (cytosol)

9. S-Adenosyl-L-methionine:uroporphyrin-III C-methyltransferase, EC 2.1.1.107
   2 S-Adenosyl-L-methionine + UroporphyrinogenIII → 2 S-Adenosyl-homocysteine + H+ + Precorrin 2  (cytosol)

10. S-Adenosyl-L-methionine:uroporphyrin-III C-methyltransferase, EC 1.3.1.76
   NAD + Precorrin 2 → NADH + 2 H+ + Sirohydrochlorin  (cytosol)

11. S-Adenosyl-L-methionine:uroporphyrin-III C-methyltransferase, EC 4.99.1.4
   Sirohydrochlorin + Fe2+ → 2 H+ + Siroheme  (cytosol)

12. ATP:cobinamide Cobeta-adenosyltransferase, EC 2.5.1.17
   ATP + H+ + Cobinamide → Triphosphate + Adenosyl cobinamide  (cytosol)

13. Adenosyl cobinamide kinase, EC 2.7.1.156
   ATP + Adenosyl cobinamide ⇌ ADP + H+ + Adenosyl cobinamide phosphate  (cytosol)
   Genes: 908339_._3_._peg_._219

14. rxn04413, EC 2.7.1.156
   GTP + Adenosyl cobinamide ⇌ GDP + H+ + Adenosyl cobinamide phosphate  (cytosol)
   Genes: 908339_._3_._peg_._219

15. Adenosyl cobinamide phosphate guanyltransferase, EC 2.7.7.62
   GTP + Adenosyl cobinamide phosphate → PPi + H+ + Adenosylcobinamide-GDP  (cytosol)

Genes: 908339_._3_._peg_._860, 908339_._3_._peg_._219, 908339_._3_._peg_._1431

Subsystem: Porphyrin and chlorophyll metabolism